Transport, Inner Membrane in an organism or community that the file does not name (part 3 of 3)
Subsystem of SRR9220717.asm1 (Gibbons-Lab/2021_microbiome_course_data), a genome-scale metabolic model of an organism or community that the file does not name. It holds 401 reactions and 326 genes.
The model file names no subsystems; reactions are grouped by the subsystem or pathway that their identifiers have in BiGG, VMH, KEGG or MetaCyc, so a group may be only a fragment of its pathway.

- Propanal [cytosol] <-> Propanal [periplasm]. Propanal transport via channel (periplasm), no gene assigned.
- H+ [periplasm] + Propionate (n-C3:0) [periplasm] -> H+ [cytosol] + Propionate (n-C3:0) [cytosol]. H+/Propionate symporter (periplasm), encoded by k141_118_62.
- Sodium [periplasm] + Propionate (n-C3:0) [periplasm] -> Sodium [cytosol] + Propionate (n-C3:0) [cytosol]. Na+/Propionate symporter (periplasm), encoded by k141_118_62 or k141_142_60.
- H+ [periplasm] + Phenylpropanoate [periplasm] -> H+ [cytosol] + Phenylpropanoate [cytosol]. 3-phenylpropionate transport via proton symport, reversible (periplasm), encoded by k141_0_88.
- ATP [cytosol] + H2O [cytosol] + L-Prolinylglycine [periplasm] -> ADP [cytosol] + H+ [cytosol] + Phosphate [cytosol] + L-Prolinylglycine [cytosol]. L-Prolinylglycine (Pro-Gly) transport via ABC system (periplasm), encoded by k141_26_24 and k141_26_25 and k141_26_26 and k141_26_27 and k141_26_28.
- ATP [cytosol] + H2O [cytosol] + L-Proline [periplasm] -> ADP [cytosol] + H+ [cytosol] + Phosphate [cytosol] + L-Proline [cytosol]. L-proline transport via ABC system (periplasm), encoded by k141_141_318 or (k141_138_62 and k141_138_63) or (k141_141_316 and k141_141_317 and k141_141_318) or (k141_190_161 and k141_48_100 and k141_48_98 and k141_48_99) or (k141_195_245 and k141_195_246 and k141_195_247 and k141_195_248).
- H+ [periplasm] + L-Proline [periplasm] -> H+ [cytosol] + L-Proline [cytosol]. L-proline reversible transport via proton symport (periplasm), encoded by k141_118_101 or k141_190_93.
- Sodium [periplasm] + L-Proline [periplasm] -> Sodium [cytosol] + L-Proline [cytosol]. Na+/Proline-L symporter (periplasm), encoded by k141_142_60.
- Pseudouridine [periplasm] -> Pseudouridine [cytosol]. Pseudouridine transport via permease, encoded by k141_138_97.
- ATP [cytosol] + H2O [cytosol] + Putrescine [periplasm] -> ADP [cytosol] + H+ [cytosol] + Phosphate [cytosol] + Putrescine [cytosol]. Putrescine transport via ABC system (periplasm) (EC 3.6.3.31), encoded by k141_30_130 or (k141_217_57 and k141_32_3) or (k141_30_129 and k141_30_130) or (k141_30_129 and k141_30_130 and k141_30_132) or (k141_217_55 and k141_217_56 and k141_217_57 and k141_217_58) or (k141_30_129 and k141_30_130 and k141_30_131 and k141_30_132) or (k141_32_2 and k141_32_3 and k141_77_28 and k141_77_29).
- Ornithine [cytosol] + Putrescine [periplasm] <-> Ornithine [periplasm] + Putrescine [cytosol]. Putrescine/ornithine antiporter (periplasm), encoded by k141_118_106.
- L-Arginine [periplasm] + Ornithine [cytosol] <-> L-Arginine [cytosol] + Ornithine [periplasm]. Arginine/ornithine antiporter (periplasm), encoded by k141_16_7.
- Agmatine [cytosol] + L-Arginine [periplasm] <-> Agmatine [periplasm] + L-Arginine [cytosol]. Arginine/agmatine antiport (periplasm), encoded by k141_118_106.
- L-Arginine [cytosol] + H+ [periplasm] -> L-Arginine [periplasm] + H+ [cytosol]. L-arginine transport out via proton antiport (cytoplasm to periplasm), encoded by k141_141_61.
- L-Arginine [periplasm] + ATP [cytosol] + H2O [cytosol] -> ADP [cytosol] + L-Arginine [cytosol] + H+ [cytosol] + Phosphate [cytosol]. L-arginine transport via ABC system (periplasm) (EC 3.6.3.21), encoded by (k141_195_248 and k141_215_304) or (k141_136_75 and k141_136_76 and k141_136_77) or (k141_136_73 and k141_136_75 and k141_136_76 and k141_136_77) or (k141_195_245 and k141_195_246 and k141_195_247 and k141_195_248) or (k141_217_65 and k141_217_66 and k141_217_67 and k141_217_68) or (k141_217_64 and k141_217_65 and k141_217_66 and k141_217_67 and k141_217_68).
- L-Arginine [periplasm] + H+ [periplasm] -> L-Arginine [cytosol] + H+ [cytosol]. L lysine transport in via proton symport  periplasm, encoded by k141_138_89.
- ATP [cytosol] + H2O [cytosol] + Ornithine [periplasm] -> ADP [cytosol] + H+ [cytosol] + Ornithine [cytosol] + Phosphate [cytosol]. Ornithine transport via ABC system (periplasm) (EC 3.6.3.21), encoded by (k141_136_75 and k141_136_76 and k141_136_77) or (k141_136_73 and k141_136_75 and k141_136_76 and k141_136_77) or (k141_136_75 and k141_136_76 and k141_136_77 and k141_217_64).
- H+ [periplasm] + Putrescine [periplasm] -> H+ [cytosol] + Putrescine [cytosol]. Putrescine transport in via proton symport, encoded by k141_103_13 or k141_118_106 or k141_30_46.
- Pyridoxamine [periplasm] -> Pyridoxamine [cytosol]. Pyridoxamine import, no gene assigned.
- Pyridoxine [periplasm] -> Pyridoxine [cytosol]. Pyridoxine import, no gene assigned.
- Pyridoxal [periplasm] -> Pyridoxal [cytosol]. Pyridoxal import, no gene assigned.
- H+ [periplasm] + Pyruvate [periplasm] -> H+ [cytosol] + Pyruvate [cytosol]. Pyruvate reversible transport via proton symport (periplasm), encoded by k141_118_62.
- Sodium [periplasm] + Pyruvate [periplasm] -> Sodium [cytosol] + Pyruvate [cytosol]. Pyruvate transport via sodium symport, encoded by k141_118_62.
- P-methyltoluene [periplasm] -> P-methyltoluene [cytosol]. P methyltoluene passive diffusion, no gene assigned.
- H+ [periplasm] + Quinate [periplasm] -> H+ [cytosol] + Quinate [cytosol]. Quinateproton symport transport, encoded by k141_215_376.
- ATP [cytosol] + H2O [cytosol] + D-Ribose [periplasm] -> ADP [cytosol] + H+ [cytosol] + Phosphate [cytosol] + D-Ribose [cytosol]. D-ribose transport via ABC system (periplasm) (EC 3.6.3.17), encoded by k141_138_82 or (k141_0_99 and k141_112_85 and k141_112_86) or (k141_112_83 and k141_112_84 and k141_112_85) or (k141_112_85 and k141_112_86 and k141_138_82) or (k141_36_42 and k141_36_43 and k141_36_45) or (k141_36_43 and k141_36_44 and k141_36_45) or (k141_112_83 and k141_112_84 and k141_112_85 and k141_112_86) or (k141_36_42 and k141_36_43 and k141_36_44 and k141_36_45).
- H+ [periplasm] + L-Rhamnose [periplasm] -> H+ [cytosol] + L-Rhamnose [cytosol]. L-rhamnose transport via proton symport (periplasm), encoded by k141_172_36.
- ATP [cytosol] + H2O [cytosol] + Salmochelin-S4 [cytosol] -> ADP [cytosol] + H+ [cytosol] + Phosphate [cytosol] + Salmochelin-S4 [periplasm]. Salmochelin S4 transport via ABC system periplasm, encoded by k141_190_45 or k141_217_116.
- H+ [periplasm] + Shikimate [periplasm] -> H+ [cytosol] + Shikimate [cytosol]. Shikimate transport in via proton symport (periplasm), encoded by k141_141_7 or k141_215_376.
- ATP [cytosol] + H2O [cytosol] + Sulfite [periplasm] -> ADP [cytosol] + H+ [cytosol] + Phosphate [cytosol] + Sulfite [cytosol]. Sulfite transport via ABC system (periplasm), encoded by k141_102_76 and k141_102_77 and k141_102_78 and k141_172_84.
- Sodium [periplasm] + Sulfate [periplasm] -> Sodium [cytosol] + Sulfate [cytosol]. Sulfate transport via sodium symport, encoded by k141_136_91.
- ATP [cytosol] + H2O [cytosol] + Sulfoacetate [periplasm] -> ADP [cytosol] + H+ [cytosol] + Phosphate [cytosol] + Sulfoacetate [cytosol]. Sulfoacetate transport via ABC system (periplasm), encoded by k141_142_124 or k141_190_125 or (k141_142_124 and k141_142_127) or (k141_190_124 and k141_190_125) or (k141_142_124 and k141_142_126 and k141_142_127) or (k141_190_124 and k141_190_125 and k141_190_126).
- 3 H+ [periplasm] + D-tartrate [periplasm] -> 3 H+ [cytosol] + D-tartrate [cytosol]. D-tartrate transport via proton symport (3 H) (periplasm), encoded by k141_118_114.
- ATP [cytosol] + H2O [cytosol] + Taurine [periplasm] -> ADP [cytosol] + H+ [cytosol] + Phosphate [cytosol] + Taurine [cytosol]. Taurine transport via ABC system (periplasm) (EC 3.6.3.36), encoded by k141_190_125 or (k141_190_124 and k141_190_125) or (k141_142_124 and k141_142_126 and k141_142_127) or (k141_190_124 and k141_190_125 and k141_190_126).
- Thiocyanate [periplasm] <-> Thiocyanate [cytosol]. Thiocyanate transport via diffusion  periplasm to periplasm, spontaneous (no gene).
- H+ [periplasm] + Thymidine [periplasm] -> H+ [cytosol] + Thymidine [cytosol]. Thymidine transport in via proton symport (periplasm), encoded by k141_136_5 or k141_141_11.
- ATP [cytosol] + H2O [cytosol] + Thiamin [periplasm] -> ADP [cytosol] + H+ [cytosol] + Phosphate [cytosol] + Thiamin [cytosol]. Thiamine transport via ABC system (periplasm), encoded by k141_193_93 and k141_193_94 and k141_193_95.
- H+ [periplasm] + Thymine [periplasm] -> H+ [cytosol] + Thymine [cytosol]. Thymine transport out via proton antiport  periplasm, encoded by k141_186_2.
- 2 4 6 Trinitrotoluene [periplasm] -> 2 4 6 Trinitrotoluene [cytosol]. Trinitrotoluene transport via diffusion  periplasm to cytosol  irreversible, no gene assigned.
- H+ [periplasm] + Tetracycline [periplasm] -> H+ [cytosol] + Tetracycline [cytosol]. Tetracycline transport, no gene assigned.
- H+ [periplasm] + Urate [periplasm] -> H+ [cytosol] + Urate [cytosol]. Uric acid transporter, encoded by k141_141_98.
- H+ [periplasm] + Uracil [periplasm] -> H+ [cytosol] + Uracil [cytosol]. Uracil transport in via proton symport (periplasm), encoded by k141_102_11 or k141_121_3 or k141_141_98 or k141_142_70.
- Urea [periplasm] <-> Urea [cytosol]. Urea transport via facilitate diffusion (periplasm), encoded by k141_172_94.
- H+ [periplasm] + Uridine [periplasm] -> H+ [cytosol] + Uridine [cytosol]. Uridine transport in via proton symport (periplasm), encoded by k141_136_5 or k141_141_11.
- H+ [periplasm] + Xanthine [periplasm] -> H+ [cytosol] + Xanthine [cytosol]. Xanthine transport in via proton symport (periplasm), encoded by k141_102_11 or k141_121_3 or k141_141_103 or k141_141_98.
- H+ [periplasm] + Xanthosine [periplasm] -> H+ [cytosol] + Xanthosine [cytosol]. Xanthosine transport via proton symport (periplasm), encoded by k141_141_11.
- H+ [periplasm] + L-Xylulose [periplasm] -> H+ [cytosol] + L-Xylulose [cytosol]. L-xylulose transport in via proton symport (periplasm), encoded by k141_41_32 and k141_41_33 and k141_41_34.
- ATP [cytosol] + H2O [cytosol] + D-Xylose [periplasm] -> ADP [cytosol] + H+ [cytosol] + Phosphate [cytosol] + D-Xylose [cytosol]. D-xylose transport via ABC system (periplasm), encoded by k141_41_21 and k141_41_22 and k141_41_23.
- H+ [periplasm] + D-Xylose [periplasm] -> H+ [cytosol] + D-Xylose [cytosol]. D-xylose transport in via proton symport (periplasm), encoded by k141_141_159 or k141_141_35 or k141_27_2.
- 4-Hydroxybenzoate [cytosol] + H+ [periplasm] -> 4-Hydroxybenzoate [periplasm] + H+ [cytosol]. 4-hydroxybenzoate transport out via antiporter, encoded by k141_195_217 and k141_195_218.
- 4-Hydroxybenzoate [periplasm] + H+ [periplasm] -> 4-Hydroxybenzoate [cytosol] + H+ [cytosol]. UHBZ1t LPAREN pp RPAREN, encoded by k141_190_134.
- ATP [cytosol] + H2O [cytosol] + (2R,4S)-2-methyl-2,3,3,4-tetrahydroxytetrahydrofuran [periplasm] -> ADP [cytosol] + H+ [cytosol] + (2R,4S)-2-methyl-2,3,3,4-tetrahydroxytetrahydrofuran [cytosol] + Phosphate [cytosol]. Autoinducer-2 ABC transporter, encoded by k141_126_31 and k141_126_32 and k141_126_33 and k141_126_34.
- (2R,4S)-2-methyl-2,3,3,4-tetrahydroxytetrahydrofuran [cytosol] -> (2R,4S)-2-methyl-2,3,3,4-tetrahydroxytetrahydrofuran [periplasm]. Quorum signal AI-2 exporter, encoded by k141_16_11.
- L-Alanine [periplasm] + ATP [cytosol] + H2O [cytosol] -> ADP [cytosol] + L-Alanine [cytosol] + H+ [cytosol] + Phosphate [cytosol]. L-alanine transport via ABC system (periplasm), encoded by (k141_190_161 and k141_48_100 and k141_48_98 and k141_48_99) or (k141_48_100 and k141_48_94 and k141_48_97 and k141_48_98 and k141_48_99) or (k141_48_100 and k141_48_96 and k141_48_97 and k141_48_98 and k141_48_99).
- L-Alanine [cytosol] -> L-Alanine [periplasm]. L-alanine export via facilited diffusion, encoded by k141_141_328.
- L-Alanine [periplasm] + H+ [periplasm] -> L-Alanine [cytosol] + H+ [cytosol]. L-alanine transport in via proton symport (periplasm), encoded by k141_118_122 or k141_179_51 or k141_36_62.
- L-Alanine [periplasm] + Sodium [periplasm] -> L-Alanine [cytosol] + Sodium [cytosol]. L-alanine transport in via sodium symport (periplasm), encoded by k141_193_35.
- L-Arabinose [periplasm] + ATP [cytosol] + H2O [cytosol] -> ADP [cytosol] + L-Arabinose [cytosol] + H+ [cytosol] + Phosphate [cytosol]. L-arabinose transport via ABC system (periplasm) (EC 3.6.3.17), encoded by k141_215_288 and k141_215_289 and k141_215_290.
- L-Arabinose [cytosol] + H+ [periplasm] -> L-Arabinose [periplasm] + H+ [cytosol]. L-arabinose transport via proton antiport (periplasm), encoded by k141_126_19.
- L-Arabinose [periplasm] + H+ [periplasm] -> L-Arabinose [cytosol] + H+ [cytosol]. L-arabinose transport via proton symport (periplasm), encoded by k141_141_159.
- 1,5-Diaminopentane [cytosol] + H+ [periplasm] + L-Lysine [periplasm] -> 1,5-Diaminopentane [periplasm] + H+ [cytosol] + L-Lysine [cytosol]. Lysine/Cadaverine antiporter (periplasm), encoded by k141_118_124.
- H+ [periplasm] + L-Lysine [cytosol] -> H+ [cytosol] + L-Lysine [periplasm]. L-lysine transport out via proton antiport (cytoplasm to periplasm), encoded by k141_141_61 or k141_217_79.
- ATP [cytosol] + H2O [cytosol] + L-Lysine [periplasm] -> ADP [cytosol] + H+ [cytosol] + L-Lysine [cytosol] + Phosphate [cytosol]. L-lysine transport via ABC system (periplasm) (EC 3.6.3.21), encoded by (k141_195_248 and k141_215_304) or (k141_136_75 and k141_136_76 and k141_136_77) or (k141_136_73 and k141_136_75 and k141_136_76 and k141_136_77) or (k141_136_73 and k141_136_75 and k141_195_248 and k141_217_65) or (k141_136_75 and k141_136_76 and k141_136_77 and k141_217_64).
- H+ [periplasm] + L-Lysine [periplasm] -> H+ [cytosol] + L-Lysine [cytosol]. L-lysine transport in via proton symport (periplasm), encoded by k141_138_89.
- Cadmium [cytosol] + H+ [periplasm] + Potassium [periplasm] -> Cadmium [periplasm] + H+ [cytosol] + Potassium [cytosol]. Cadmium (Cd+2) transport out via proton antiport (periplasm), encoded by k141_187_9 or k141_40_54 or (k141_172_81 and k141_187_9).
- Potassium [cytosol] + Ammonium [periplasm] -> Potassium [periplasm] + Ammonium [cytosol]. Ammonium transport out via K+ antiport (periplasm), encoded by k141_190_42.
- Co2+ [cytosol] + H+ [periplasm] + Potassium [periplasm] -> Co2+ [periplasm] + H+ [cytosol] + Potassium [cytosol]. Cobalt transport out via proton antiporter (periplasm), encoded by k141_187_9 or k141_40_54 or (k141_172_81 and k141_187_9).
- Fe2+ [cytosol] + H+ [periplasm] + Potassium [periplasm] -> Fe2+ [periplasm] + H+ [cytosol] + Potassium [cytosol]. Iron(II) transport out via antiport (periplasm), encoded by k141_187_9 or (k141_172_81 and k141_187_9).
- Fe2+ [periplasm] + GTP [cytosol] + H2O [cytosol] -> Fe2+ [cytosol] + GDP [cytosol] + H+ [cytosol] + Phosphate [cytosol]. Iron (II) transport via ABC system (GTP) (periplasm), encoded by k141_48_148.
- ATP [cytosol] + H2O [cytosol] + Potassium [periplasm] -> ADP [cytosol] + H+ [periplasm] + Potassium [cytosol] + Phosphate [cytosol]. H+/K+ gastric/non-gastric P-ATPase and ABC ATPase (periplasm) (EC 3.6.3.10, 3.6.3.12), encoded by k141_212_51 and k141_212_52 and k141_212_53.
- H+ [periplasm] + Potassium [periplasm] + Nickel [cytosol] -> H+ [cytosol] + Potassium [cytosol] + Nickel [periplasm]. Nickel transport out via antiport (periplasm), encoded by k141_187_9 or k141_40_54 or (k141_172_81 and k141_187_9).
- H+ [periplasm] + Potassium [periplasm] + Zinc [cytosol] -> H+ [cytosol] + Potassium [cytosol] + Zinc [periplasm]. Zinc transport out via antiport (periplasm), encoded by k141_187_9 or k141_40_54 or (k141_172_81 and k141_187_9).
- ATP [cytosol] + Choline [periplasm] + H2O [cytosol] -> ADP [cytosol] + Choline [cytosol] + H+ [cytosol] + Phosphate [cytosol]. Choline transport via ABC system (periplasm), encoded by (k141_138_62 and k141_138_63) or (k141_141_317 and k141_141_318) or (k141_138_62 and k141_138_63 and k141_138_64) or (k141_138_62 and k141_138_63 and k141_138_64 and k141_138_65).
- Choline [cytosol] + H+ [periplasm] -> Choline [periplasm] + H+ [cytosol]. Choline transport via proton antiport (periplasm), encoded by k141_215_322.
- Choline [periplasm] + H+ [periplasm] -> Choline [cytosol] + H+ [cytosol]. Choline transport via proton symport (periplasm), encoded by k141_190_175 or k141_215_189.
- Choline [periplasm] + Sodium [periplasm] -> Choline [cytosol] + Sodium [cytosol]. Choline  sodium cotransport, encoded by k141_213_4.
- ATP [cytosol] + D-Carnitine [periplasm] + H2O [cytosol] -> ADP [cytosol] + D-Carnitine [cytosol] + H+ [cytosol] + Phosphate [cytosol]. D-carnitine transport via ABC system (periplasm), encoded by k141_141_316 and k141_141_317 and k141_141_318.
- D-Carnitine [cytosol] + L-Carnitine [periplasm] -> D-Carnitine [periplasm] + L-Carnitine [cytosol]. L-carnitine/D-carnitine antiporter (periplasm), encoded by k141_193_68.
- D-Carnitine [periplasm] + H+ [periplasm] -> D-Carnitine [cytosol] + H+ [cytosol]. D-carnitine outward transport (H+ antiport), encoded by k141_118_101.
- ATP [cytosol] + Chromate [periplasm] + H2O [cytosol] -> ADP [cytosol] + Chromate [cytosol] + H+ [cytosol] + Phosphate [cytosol]. Chromate transport via ABC system (periplasm), encoded by k141_102_76 and k141_102_77 and k141_102_78 and k141_172_84.
- Chromate [cytosol] + H+ [periplasm] -> Chromate [periplasm] + H+ [cytosol]. Chromate transport out via proton antiport (cytoplasm to periplasm), no gene assigned.
- ATP [cytosol] + L-Cysteine [cytosol] + H2O [cytosol] -> ADP [cytosol] + L-Cysteine [periplasm] + H+ [cytosol] + Phosphate [cytosol]. L-cysteine export via ABC system (cytoplasm to periplasm) (EC 3.6.3.21), encoded by k141_217_90 and k141_217_91.
- ATP [cytosol] + L-Cysteine [periplasm] + H2O [cytosol] -> ADP [cytosol] + L-Cysteine [cytosol] + H+ [cytosol] + Phosphate [cytosol]. L-cysteine uptake via ABC system (periplasm) (EC 3.6.3.21), encoded by k141_215_303 and k141_215_304 and k141_215_306.
- L-Cysteine [cytosol] -> L-Cysteine [periplasm]. L-cysteine export via facilitated transport, encoded by k141_126_14 or k141_24_10.
- D Arabinose [periplasm] + ATP [cytosol] + H2O [cytosol] -> ADP [cytosol] + D Arabinose [cytosol] + H+ [cytosol] + Phosphate [cytosol]. D-arabinose transport via ABC system (periplasm), encoded by k141_215_288 and k141_215_289 and k141_215_290.
- D Arabinose [cytosol] + H+ [periplasm] -> D Arabinose [periplasm] + H+ [cytosol]. D-arabinose transport via proton antiport (periplasm), encoded by k141_126_19.
- D Arabinose [periplasm] + H+ [periplasm] -> D Arabinose [cytosol] + H+ [cytosol]. D-arabinose transport via proton symport (periplasm), encoded by k141_141_159.
- Formate [periplasm] + H+ [periplasm] -> Formate [cytosol] + H+ [cytosol]. Formate transport via proton symport (uptake only, periplasm), encoded by k141_102_16 or k141_136_37 or k141_217_106.
- Formate [cytosol] -> Formate [periplasm]. Formate transport via diffusion (cytoplasm to periplasm), encoded by k141_102_16 or k141_217_106.
- Formate [cytosol] + Oxalate [periplasm] <-> Formate [periplasm] + Oxalate [cytosol]. Oxalate:Formate antiporter (periplasm), encoded by k141_41_2.
- ATP [cytosol] + Glycine betaine [periplasm] + H2O [cytosol] -> ADP [cytosol] + Glycine betaine [cytosol] + H+ [cytosol] + Phosphate [cytosol]. Glycine betaine transport via ABC system (periplasm), encoded by (k141_138_62 and k141_138_63) or (k141_141_317 and k141_141_318) or (k141_138_62 and k141_138_63 and k141_138_64) or (k141_141_316 and k141_141_317 and k141_141_318) or (k141_138_62 and k141_138_63 and k141_138_64 and k141_138_65).
- Glycine betaine [cytosol] + H+ [periplasm] -> Glycine betaine [periplasm] + H+ [cytosol]. Glycine betaine transport via proton antiport (periplasm), encoded by k141_215_322.
- Glycine betaine [periplasm] + H+ [periplasm] -> Glycine betaine [cytosol] + H+ [cytosol]. Glycine betaine transport via proton symport (periplasm), encoded by k141_118_101 or k141_215_189.
- Glycine betaine [periplasm] + Sodium [periplasm] -> Glycine betaine [cytosol] + Sodium [cytosol]. Betaine transport  sodium symport, encoded by k141_213_4.
- Glycine [periplasm] + H+ [periplasm] -> Glycine [cytosol] + H+ [cytosol]. Glycine transport in via proton symport (periplasm), encoded by k141_179_51 or k141_215_189 or k141_36_62.
- Glycine [cytosol] <-> Glycine [periplasm]. Glycine transport via facillitated diffusion, encoded by k141_172_94.
- Glycine [periplasm] + Sodium [periplasm] -> Glycine [cytosol] + Sodium [cytosol]. Glycine transport in via sodium symport (periplasm), encoded by k141_193_35.
- Guanosine [periplasm] + H+ [periplasm] -> Guanosine [cytosol] + H+ [cytosol]. Guanosine transport in via proton symport (periplasm), encoded by k141_141_11.
- Guanosine [cytosol] + H+ [periplasm] -> Guanosine [periplasm] + H+ [cytosol]. Guanosine transport out via proton antiport (periplasm), encoded by k141_27_13.
- ATP [cytosol] + Reduced glutathione [cytosol] + H2O [cytosol] -> ADP [cytosol] + Reduced glutathione [periplasm] + H+ [cytosol] + Phosphate [cytosol]. Glutathione export via ABC system (cytoplasm to periplasm), encoded by k141_190_44 or (k141_217_90 and k141_217_91).
- ATP [cytosol] + Reduced glutathione [periplasm] + H2O [cytosol] -> ADP [cytosol] + Reduced glutathione [cytosol] + H+ [cytosol] + Phosphate [cytosol]. Reduced glutathione via ABC system (periplasm), encoded by k141_217_28 and k141_217_29 and k141_217_30 and k141_217_31.
- ATP [cytosol] + H2O [cytosol] + L-Isoleucine [periplasm] -> ADP [cytosol] + H+ [cytosol] + L-Isoleucine [cytosol] + Phosphate [cytosol]. L-isoleucine transport via ABC system (periplasm), encoded by (k141_195_245 and k141_195_246 and k141_195_247 and k141_195_248) or (k141_48_100 and k141_48_94 and k141_48_98 and k141_48_99) or (k141_48_100 and k141_48_94 and k141_48_97 and k141_48_98 and k141_48_99) or (k141_48_100 and k141_48_96 and k141_48_97 and k141_48_98 and k141_48_99).
- H+ [periplasm] + L-Isoleucine [cytosol] -> H+ [cytosol] + L-Isoleucine [periplasm]. L-isoleucine transport out via proton antiport (periplasm), encoded by k141_118_132.
- H+ [periplasm] + L-Isoleucine [periplasm] -> H+ [cytosol] + L-Isoleucine [cytosol]. L-isoleucine reversible transport via proton symport (periplasm), encoded by k141_190_94.
- H+ [periplasm] + Inosine [periplasm] -> H+ [cytosol] + Inosine [cytosol]. Inosine transport in via proton symport (periplasm), encoded by k141_136_5 or k141_141_11.
- H+ [periplasm] + Inosine [cytosol] -> H+ [cytosol] + Inosine [periplasm]. Inosine transport out via proton antiport (perisplasm), encoded by k141_27_13.
- H+ [periplasm] + Lactose [cytosol] -> H+ [cytosol] + Lactose [periplasm]. Lactose transport via proton aniport (periplasm), encoded by k141_126_19 or k141_138_103.
- H+ [periplasm] + Lactose [periplasm] -> H+ [cytosol] + Lactose [cytosol]. Lactose transport via proton symport (periplasm), encoded by k141_190_144.
- ATP [cytosol] + H2O [cytosol] + L-Leucine [periplasm] -> ADP [cytosol] + H+ [cytosol] + L-Leucine [cytosol] + Phosphate [cytosol]. L-leucine transport via ABC system (periplasm), encoded by (k141_190_161 and k141_48_100 and k141_48_98 and k141_48_99) or (k141_195_245 and k141_195_246 and k141_195_247 and k141_195_248) or (k141_48_100 and k141_48_94 and k141_48_98 and k141_48_99) or (k141_48_100 and k141_48_97 and k141_48_98 and k141_48_99) or (k141_48_100 and k141_48_94 and k141_48_97 and k141_48_98 and k141_48_99) or (k141_48_100 and k141_48_96 and k141_48_97 and k141_48_98 and k141_48_99).
- H+ [periplasm] + L-Leucine [cytosol] -> H+ [cytosol] + L-Leucine [periplasm]. L-leucine transport out via proton antiport (periplasm), encoded by k141_118_132 or k141_215_185.
- H+ [periplasm] + L-Leucine [periplasm] -> H+ [cytosol] + L-Leucine [cytosol]. L-leucine reversible transport via proton symport (periplasm), encoded by k141_190_94.
- H+ [periplasm] + Melibiose [periplasm] -> H+ [cytosol] + Melibiose [cytosol]. Melibiose transport in via symport (periplasm), encoded by k141_118_111 or k141_190_144.
- H+ [periplasm] + Melibiose [cytosol] -> H+ [cytosol] + Melibiose [periplasm]. Melibiose transport in via antiport (periplasm), encoded by k141_126_19.
- ATP [cytosol] + H2O [cytosol] + L-Methionine [periplasm] -> ADP [cytosol] + H+ [cytosol] + L-Methionine [cytosol] + Phosphate [cytosol]. L-methionine transport via ABC system (periplasm), encoded by (k141_193_222 and k141_193_223) or (k141_193_221 and k141_193_222 and k141_193_223) or (k141_195_245 and k141_195_246 and k141_195_247 and k141_195_248).
- H+ [periplasm] + L-Methionine [cytosol] -> H+ [cytosol] + L-Methionine [periplasm]. L-methionine tranport out via proton antiport (periplasm), encoded by k141_118_132 or k141_215_185.
- Manganese [cytosol] -> Manganese [periplasm]. Manganese transport in via permease (no H+), encoded by k141_215_210.
- H+ [periplasm] + Manganese [periplasm] -> H+ [cytosol] + Manganese [cytosol]. Manganese (Mn+2) transport in via proton symport (periplasm), encoded by k141_136_6 or (k141_54_86 and k141_54_87 and k141_54_88).
- ATP [cytosol] + H2O [cytosol] + Protoheme [periplasm] -> ADP [cytosol] + H+ [cytosol] + Protoheme [cytosol] + Phosphate [cytosol]. Protoheme transport via ABC system  periplasm to cytosol, encoded by k141_48_13 and k141_48_14 and k141_48_18.
- ATP [cytosol] + H2O [cytosol] + Protoheme [cytosol] -> ADP [cytosol] + H+ [cytosol] + Protoheme [periplasm] + Phosphate [cytosol]. Protoheme transport via ABC system (periplasm) (EC 3.6.3.41), encoded by (k141_138_131 and k141_138_132 and k141_138_133) or (k141_138_129 and k141_138_130 and k141_138_131 and k141_138_132 and k141_138_133).
- H+ [periplasm] + L-Phenylalanine [periplasm] -> H+ [cytosol] + L-Phenylalanine [cytosol]. L-phenylalanine reversible transport via proton symport (periplasm), encoded by k141_187_8 or k141_193_136 or k141_25_24 or k141_48_80.
- L-Phenylalanine [cytosol] -> L-Phenylalanine [periplasm]. L-phenylalanine transport out (periplasm), encoded by k141_25_24.
- H+ [periplasm] + L-Serine [periplasm] -> H+ [cytosol] + L-Serine [cytosol]. L-serine reversible transport via proton symport (periplasm), encoded by k141_141_202 or k141_195_103.
- L-Serine [cytosol] -> L-Serine [periplasm]. L-serine export via facilitated transport, encoded by k141_126_14.
- Sodium [periplasm] + L-Serine [periplasm] -> Sodium [cytosol] + L-Serine [cytosol]. L-serine via sodium symport (periplasm), encoded by k141_195_78.
- ATP [cytosol] + H2O [cytosol] + Spermidine [periplasm] -> ADP [cytosol] + H+ [cytosol] + Phosphate [cytosol] + Spermidine [cytosol]. Spermidine transport via ABC system (periplasm) (EC 3.6.3.31), encoded by (k141_217_57 and k141_32_3) or (k141_30_129 and k141_30_130) or (k141_30_129 and k141_30_130 and k141_30_132) or (k141_30_129 and k141_30_130 and k141_30_131 and k141_30_132) or (k141_32_2 and k141_32_3 and k141_77_28 and k141_77_29).
- H+ [periplasm] + Spermidine [cytosol] -> H+ [cytosol] + Spermidine [periplasm]. Spermidine transport out via proton antiport (periplasm), encoded by k141_16_12 and k141_16_13.
- ATP [cytosol] + H2O [cytosol] + L-Threonine [periplasm] -> ADP [cytosol] + H+ [cytosol] + Phosphate [cytosol] + L-Threonine [cytosol]. L-threonine transport via ABC system (periplasm), encoded by (k141_48_100 and k141_48_94 and k141_48_97 and k141_48_98 and k141_48_99) or (k141_48_100 and k141_48_96 and k141_48_97 and k141_48_98 and k141_48_99).
- H+ [periplasm] + L-Threonine [cytosol] -> H+ [cytosol] + L-Threonine [periplasm]. L-threonine efflux transport via proton antiport (periplasm), encoded by k141_179_26 or k141_217_9.
- H+ [periplasm] + L-Threonine [periplasm] -> H+ [cytosol] + L-Threonine [cytosol]. L-threonine reversible transport via proton symport (periplasm), encoded by k141_195_103.
- Sodium [periplasm] + L-Threonine [periplasm] -> Sodium [cytosol] + L-Threonine [cytosol]. L-threonine  via sodium symport (periplasm), encoded by k141_195_78.
- H+ [periplasm] + L-Tryptophan [periplasm] -> H+ [cytosol] + L-Tryptophan [cytosol]. L-tryptophan reversible transport via proton symport (periplasm), encoded by k141_112_44 or k141_193_136 or k141_195_146 or k141_25_24 or k141_48_80.
- L-Tryptophan [cytosol] -> L-Tryptophan [periplasm]. L-tryptophan transport out (periplasm), encoded by k141_25_24.
- H+ [periplasm] + L-Tyrosine [periplasm] -> H+ [cytosol] + L-Tyrosine [cytosol]. L-tyrosine reversible transport via proton symport (periplasm), encoded by k141_187_8 or k141_193_136 or k141_215_296 or k141_25_24 or k141_48_80.
- L-Tyrosine [cytosol] -> L-Tyrosine [periplasm]. L-tyrosine transport out (periplasm), encoded by k141_25_24.
- ATP [cytosol] + H2O [cytosol] + L-Valine [periplasm] -> ADP [cytosol] + H+ [cytosol] + Phosphate [cytosol] + L-Valine [cytosol]. L-valine transport via ABC system (periplasm), encoded by (k141_195_245 and k141_195_246 and k141_195_247 and k141_195_248) or (k141_48_100 and k141_48_94 and k141_48_98 and k141_48_99) or (k141_48_100 and k141_48_94 and k141_48_97 and k141_48_98 and k141_48_99) or (k141_48_100 and k141_48_96 and k141_48_97 and k141_48_98 and k141_48_99).
- H+ [periplasm] + L-Valine [cytosol] -> H+ [cytosol] + L-Valine [periplasm]. L-valine transport out via proton antiport (periplasm), encoded by k141_118_132 or (k141_141_313 and k141_141_314).
- H+ [periplasm] + L-Valine [periplasm] -> H+ [cytosol] + L-Valine [cytosol]. L-valine reversible transport via proton symport (periplasm), encoded by k141_190_94 or (k141_141_313 and k141_141_314).